One subsystem of TBepi2973 (celawson87/reverseEcology), a genome-scale metabolic model of an organism or community that the file does not name: 4 reactions and 4 genes.
The model file names no subsystems; reactions are grouped by the subsystem or pathway that their identifiers have in BiGG, VMH, KEGG or MetaCyc, so a group may be only a fragment of its pathway.

1. 1-Deoxy-D-xylulose-5-phosphate pyruvate-lyase (carboxylating), EC 2.2.1.7
   Pyruvate + Glyceraldehyde3-phosphate + H+ → 1-deoxy-D-xylulose5-phosphate + CO2  (cytosol)
   Genes: TBepi2973_CDS_1138

2. glycine oxidase, EC 1.4.3.19
   Glycine + O2 ⇌ Iminoglycine + 3 H+ + H2O2  (cytosol)
   Genes: TBepi2973_CDS_1095

3. 2-Methyl-4-amino-5-hydroxymethylpyrimidine-diphosphate:4-methyl-5-, EC 2.5.1.3
   H+ + 4-Amino-2-methyl-5-diphosphomethylpyrimidine + 4-Methyl-5--2-phosphoethyl-thiazole ⇌ Thiamine phosphate + PPi  (cytosol)
   Genes: TBepi2973_CDS_1060

4. ATP:thiamin-phosphate phosphotransferase, EC 2.7.4.16
   ATP + Thiamine phosphate ⇌ ADP + TPP  (cytosol)
   Genes: TBepi2973_CDS_1861

Genes: TBepi2973_CDS_1138, TBepi2973_CDS_1095, TBepi2973_CDS_1060, TBepi2973_CDS_1861

Subsystem: Thiamine metabolism